One subsystem of The Consensus Genome-Scale Metabolic Model of Yeast (hongzhonglu/digital_cell_course), a genome-scale metabolic model of Saccharomyces cerevisiae S288C: 5 reactions and 1 gene.

- lignoceric acid [endoplasmic reticulum membrane] <-> lignoceric acid [endoplasmic reticulum]. lignoceric acid transport, ER membrane-ER, no gene assigned.
- cerotic acid [endoplasmic reticulum membrane] <-> cerotic acid [endoplasmic reticulum]. cerotic acid transport, ER membrane-ER, no gene assigned.
- ergosterol [endoplasmic reticulum] <-> ergosterol [endoplasmic reticulum membrane]. ergosterol transport, ER-ER membrane, no gene assigned.
- phosphate [endoplasmic reticulum] -> phosphate [endoplasmic reticulum membrane]. phosphate transport, ER-ER membrane, no gene assigned.
- cholesterol [endoplasmic reticulum] <-> cholesterol [endoplasmic reticulum membrane]. Probable ATP-dependent permease, encoded by ADP1. added after new annotation (PR #142)

Subsystem: Transport [erm, er]